Exchange and demand reactions in an organism or community that the file does not name
Subsystem of S44_minglc_871_04-11-2021 (andreas-wagner-uzh/community-assembly-2022), a genome-scale metabolic model of an organism or community that the file does not name. It holds 314 reactions.

Boundary reactions, extracellular space, leaves the system: g3ps; Glucuronate; kdo2-lipid iva; D-Lactate; progly; 3'-CMP; octanoate; Succinate; Pyruvate; Acetaldehyde; malttr; hacolipa; acolipa; glyc3p; ttdca; din; udpacgal; gtp; for; chol; 3amp; glcr; no; 3gmp; gal; idon-L; fald; 3ump; tyr-L; trp-L; D-Malate; acmum; tyrp; tre; adn; cit; csn; fuc-L; arab-L; pppn; ins; udpgal; g3pi; galctn-L; dca; tma; butso3; so2; ddca; cgly; LalaDgluMdapDala; manglyc; adocbl; malthx; ala-L; gly; gthrd; fecrm; xyl-D; fe3; maltpt; no3; so3; cys-D; melib; lipa_cold; skm; feenter; asn-L; cytd; xylu-L; fe3dhbzs; feoxam; udpg; oxam; ptrc; thm; dgmp; ac; peamn; duri; cpgn; 4hba; acac; cys-L; uacgam; gmp; glyc; 3hcinnm; gam6p; his-L; eca4colipa; h2o2; etoh; gua; ade; ump; 23cump; sulfac; rib-D; acgam; 12ppd-R; nac; xmp; 12ppd-S; cbl1; 3hpppn; colipa; 4-hydroxy-5-methyl-3(2H)-furanone; gam; cpgn-un; metsox-S-L; dump; ser-D; cu; 2,5-Diaminopentanoate; tmao; thrp; halipa; fruur; gln-L; glyb; no2; 23cgmp; pro-L; acnam; hdca; n2o; lys-L; akg; hxan; frulys; ile-L; uri; mso3; pacald; lipa; lac-L; man6p; 23dappa; 26dap-M; glyald; taur; 23ccmp; enlipa; pnto-R; dimp; fe3hox; dtmp; glyc2p.

Boundary reactions, extracellular space, leaves the system: gdp; psclys; 2ddglcn; dms; nmn; ppt; mnl; Sorbitol; 5dglcn; alltn; acser; 34dhpac; hxa; tym; tartr-L; inost; g3pg; 14glucan; alaala; but; cmp; ppa; enter; ser-L; f6p; galct-D; anhgm; xtsn; etha; aacald; asp-L; ura; dAMP; fe3dcit; 4abut; metsox-R-L; rmn; 15dap; xan; dopa; glyclt; 23camp; fru; ocdcea; ocdca; galur; pser-L; dcyt; thr-L; hdcea; malt; fe3hox-un; tcynt; gal1p; hom-L; met-D; indole; r5p; g1p; dha; thym; g3pc; sucr; ttdcea; dgsn; lyx-L; acgam1p; orot; galctn-D; cyan; met-L; ppal; cynt; thymd; dad-2; isetac; Fumarate; tsul; leu-L; ethso3; h2s; LalaDgluMdap; gal-bD; ascb-L; pheme; imp; val-L; gsn; ala-B; glu-L; arg-L; dmso; all-D; amp; minohp; urea; acmana; arbtn; arbtn; g3pe; h2; dcmp; fecrm-un; Glycerate; 5'-deoxyribose; acgal; feoxam-un; galt; maltttr; lcts; agm; ala-D; glcn; mmet; spmd; glcur1p; udpglcur; g6p; acgal1p; phe-L; man; mal-L; 4hoxpacd; 3-Hydroxypropanoate; C01013; 5-Methylthio-D-ribose; C03089; L-alanine-D-glutamate; L-alanine-L-glutamate; Arbutin; C06186; Aerobactin; Biotin; C00120; N,N'-diacetylchitobiose; C01674; Core oligosaccharide lipid A diphosphate; fe3hox-un; feoxam-un; L-Galactonate; C15930; Lipoate; C00725; Methanol; C00132; metsox_S__L_e; L-Methionine Sulfoxide; Pyridoxamine; C00534; Pyridoxal; C00250; Pyridoxine; C00314; Quinate; C00296; D-tartrate; C02107.

Boundary reactions, extracellular space, both ways: mg2; o2; cu2; so4; glc-D; pi; h2o; ca2; co2; mobd; Chloride; fe2; mn2; ni2; zn2; cobalt2; k; h; nh4; Chloride; C00698.

Boundary reactions, cytosol, leaves the system: amob.